Pathway: O-Antigen nucleotide sugar biosynthesis - Actinoalloteichus sp. AHMU CJ021
KEGG pathway acta00541
Organism: Actinoalloteichus sp. AHMU CJ021 (Prokaryotes > Bacteria > Actinomycetota > Actinoalloteichus)
The steps and any description are KEGG's general ones. This genome's genes are matched to them by orthology.
Only part of this genome's gene assignments is listed here.
Class: Metabolism > Glycan biosynthesis and metabolism

[dTDP-L-Rha biosynthesis, Glc-1P => dTDP-L-Rha (module M00793, complete in this genome)]
1) D-Glucose 1-phosphate => dTDP-glucose. dTTP + D-Glucose 1-phosphate <=> Diphosphate + dTDP-glucose (R02328, EC 2.7.7.24). Catalysed by glucose-1-phosphate thymidylyltransferase: rfbA (C1701_13110).
2) dTDP-glucose => dTDP-4-oxo-6-deoxy-D-glucose. dTDP-glucose <=> dTDP-4-oxo-6-deoxy-D-glucose + H2O (R06513, EC 4.2.1.46). Catalysed by dTDP-glucose 4,6-dehydratase: rfbB (C1701_14580).
3) dTDP-4-oxo-6-deoxy-D-glucose <=> dTDP-4-dehydro-beta-L-rhamnose (R06514, EC 5.1.3.13). Catalysed by dTDP-4-dehydrorhamnose 3,5-epimerase: C1701_12435.
4) dTDP-4-dehydro-beta-L-rhamnose => dTDP-L-rhamnose. dTDP-L-rhamnose + NADP+ <=> dTDP-4-dehydro-beta-L-rhamnose + NADPH + H+ (R02777, EC 1.1.1.133). Catalysed by dTDP-4-dehydrorhamnose reductase: rfbD (C1701_14585).

[Further reactions]
- D-glycero-beta-D-manno-Heptose 7-phosphate => D-glycero-beta-D-manno-Heptose 1,7-bisphosphate. ATP + D-glycero-beta-D-manno-Heptose 7-phosphate <=> ADP + D-glycero-beta-D-manno-Heptose 1,7-bisphosphate (R05646, EC 2.7.1.167). Catalysed by D-beta-D-heptose 7-phosphate kinase / D-beta-D-heptose 1-phosphate adenosyltransferase: C1701_21510, rfaE2 (C1701_21555).
- D-glycero-beta-D-manno-Heptose 1-phosphate => ADP-D-glycero-beta-D-manno-heptose. ATP + D-glycero-beta-D-manno-Heptose 1-phosphate <=> Diphosphate + ADP-D-glycero-beta-D-manno-heptose (R05644, EC 2.7.7.70). Catalysed by D-beta-D-heptose 7-phosphate kinase / D-beta-D-heptose 1-phosphate adenosyltransferase: C1701_21510, rfaE2.
- N-Acetyl-alpha-D-glucosamine 1-phosphate => UDP-N-acetyl-alpha-D-glucosamine. UTP + N-Acetyl-alpha-D-glucosamine 1-phosphate <=> Diphosphate + UDP-N-acetyl-alpha-D-glucosamine (R00416, EC 2.7.7.23). Catalysed by bifunctional UDP-N-acetylglucosamine pyrophosphorylase / glucosamine-1-phosphate N-acetyltransferase: glmU (C1701_08110).

[Modules complete in this genome]
- dTDP-L-Rha biosynthesis, Glc-1P => dTDP-L-Rha (M00793)
